A KEGG organism pathway
Organism: Streptomyces gilvosporeus (Prokaryotes > Bacteria > Actinomycetota > Streptomyces) (part 1 of 2)
Projected from a reference pathway through KEGG orthologs, so not all of it need apply to this organism.

## Reaction sequence 1
(1) L-Glutamate => L-Glutamyl-tRNA(Glu). tRNA(Glu) + L-Glutamate + ATP <=> L-Glutamyl-tRNA(Glu) + Diphosphate + AMP (R05578, EC 6.1.1.17). Catalysed by glutamyl-tRNA synthetase: B1H19_04160, B1H19_28385.
(2) L-Glutamyl-tRNA(Glu) => (S)-4-Amino-5-oxopentanoate. L-Glutamyl-tRNA(Glu) + NADPH + H+ <=> (S)-4-Amino-5-oxopentanoate + tRNA(Glu) + NADP+ (R04109, EC 1.2.1.70). Catalysed by glutamyl-tRNA reductase: B1H19_19680.
(3) (S)-4-Amino-5-oxopentanoate => 5-Aminolevulinate. 5-Aminolevulinate <=> (S)-4-Amino-5-oxopentanoate (R02272, EC 5.4.3.8). Catalysed by glutamate-1-semialdehyde 2,1-aminomutase: B1H19_04570, B1H19_19540.
(4) 5-Aminolevulinate => Porphobilinogen. 2 5-Aminolevulinate <=> Porphobilinogen + 2 H2O (R00036, EC 4.2.1.24). Catalysed by porphobilinogen synthase: B1H19_19655.
(5) Porphobilinogen => Hydroxymethylbilane. 4 Porphobilinogen + H2O <=> Hydroxymethylbilane + 4 Ammonia (R00084, EC 2.5.1.61). Catalysed by hydroxymethylbilane synthase: B1H19_07170, B1H19_19675.
(6) Hydroxymethylbilane => Uroporphyrinogen III. Hydroxymethylbilane <=> Uroporphyrinogen III + H2O (R03165, EC 4.2.1.75). Catalysed by uroporphyrinogen-III synthase: B1H19_16370; uroporphyrinogen III methyltransferase / synthase: B1H19_19670.
(7) Uroporphyrinogen III => Coproporphyrinogen III. Uroporphyrinogen III <=> Coproporphyrinogen III + 4 CO2 (R03197, EC 4.1.1.37). Catalysed by uroporphyrinogen decarboxylase: B1H19_30530.
(8) Coproporphyrinogen III => Protoporphyrinogen IX. Coproporphyrinogen III + 2 S-Adenosyl-L-methionine <=> Protoporphyrinogen IX + 2 CO2 + 2 L-Methionine + 2 5'-Deoxyadenosine (R06895, EC 1.3.98.3). Catalysed by oxygen-independent coproporphyrinogen III oxidase: B1H19_29875.
(9) Protoporphyrinogen IX => Protoporphyrin. Protoporphyrinogen IX + 3 Oxygen <=> Protoporphyrin + 3 Hydrogen peroxide (R03222, EC 1.3.3.4). Catalysed by protoporphyrinogen/coproporphyrinogen III oxidase: B1H19_30545.
(10) Protoporphyrin => Heme. Protoporphyrin + Fe2+ <=> Heme + 2 H+ (R00310, EC 4.98.1.1). Catalysed by protoporphyrin/coproporphyrin ferrochelatase: B1H19_29955.

## Reaction sequence 2
(1) Cob(II)yrinate a,c diamide => Adenosyl cobyrinate a,c diamide. 2 ATP + 2 Cob(II)yrinate a,c diamide + [Reduced NADPH---hemoprotein reductase] <=> 2 Triphosphate + 2 Adenosyl cobyrinate a,c diamide + [Oxidized NADPH---hemoprotein reductase] (R12184, EC 2.5.1.17). Catalysed by cob(I)alamin adenosyltransferase: B1H19_27560; cob(I)alamin adenosyltransferase: B1H19_11380.
(2) Adenosyl cobyrinate a,c diamide => Adenosyl cobyrinate hexaamide. Adenosyl cobyrinate a,c diamide + 4 L-Glutamine + 4 ATP + 4 H2O <=> Adenosyl cobyrinate hexaamide + 4 L-Glutamate + 4 Orthophosphate + 4 ADP (R05225, EC 6.3.5.10). Catalysed by adenosylcobyric acid synthase: B1H19_11370.
(3) Adenosyl cobyrinate hexaamide => Adenosyl cobinamide. ATP + Adenosyl cobyrinate hexaamide + (R)-1-Aminopropan-2-ol <=> ADP + Orthophosphate + Adenosyl cobinamide (R07302, EC 6.3.1.10). Catalysed by adenosylcobinamide-phosphate synthase: B1H19_11365.
(4) Adenosyl cobinamide => Adenosyl cobinamide phosphate. Adenosyl cobinamide + ATP <=> Adenosyl cobinamide phosphate + ADP (R05221, EC 2.7.1.156). Catalysed by adenosylcobinamide kinase / adenosylcobinamide-phosphate guanylyltransferase: B1H19_12770. Alternatively: Adenosyl cobinamide + GTP <=> Adenosyl cobinamide phosphate + GDP (R06558, EC 2.7.1.156). Catalysed by adenosylcobinamide kinase / adenosylcobinamide-phosphate guanylyltransferase: B1H19_12770.
- Alternative to steps 3-4: Adenosyl cobyrinate hexaamide => Adenosyl cobinamide phosphate. Adenosyl cobyrinate hexaamide + D-1-Aminopropan-2-ol O-phosphate + ATP <=> Adenosyl cobinamide phosphate + ADP + Orthophosphate (R06529, EC 6.3.1.10). Catalysed by adenosylcobinamide-phosphate synthase: B1H19_11365.
(5) Adenosyl cobinamide phosphate => Adenosine-GDP-cobinamide. Adenosyl cobinamide phosphate + GTP <=> Adenosine-GDP-cobinamide + Diphosphate (R05222, EC 2.7.7.62). Catalysed by adenosylcobinamide kinase / adenosylcobinamide-phosphate guanylyltransferase: B1H19_12770.
(6) New starting compound: Dimethylbenzimidazole => N1-(5-Phospho-alpha-D-ribosyl)-5,6-dimethylbenzimidazole. Nicotinate D-ribonucleotide + Dimethylbenzimidazole <=> Nicotinate + N1-(5-Phospho-alpha-D-ribosyl)-5,6-dimethylbenzimidazole + H+ (R04148, EC 2.4.2.21). Catalysed by nicotinate-nucleotide--dimethylbenzimidazole phosphoribosyltransferase: B1H19_09750, B1H19_12780.
(7) N1-(5-Phospho-alpha-D-ribosyl)-5,6-dimethylbenzimidazole => alpha-Ribazole. N1-(5-Phospho-alpha-D-ribosyl)-5,6-dimethylbenzimidazole + H2O <=> alpha-Ribazole + Orthophosphate (R04594, EC 3.1.3.73). Catalysed by ribonuclease H / adenosylcobalamin/alpha-ribazole phosphatase: B1H19_13335.
(8) Adenosine-GDP-cobinamide + alpha-Ribazole => Cobamide coenzyme. Cobamide coenzyme + GMP <=> Adenosine-GDP-cobinamide + alpha-Ribazole (R05223, EC 2.7.8.26). Catalysed by adenosylcobinamide-GDP ribazoletransferase: B1H19_12795.

## Reaction sequence 3
(1) L-Glutamyl-tRNA(Glu) => (S)-4-Amino-5-oxopentanoate. Reaction R04109 (B1H19_19680), as in step 2 of reaction sequence 1.
(2) (S)-4-Amino-5-oxopentanoate => 5-Aminolevulinate. Reaction R02272 (B1H19_04570, B1H19_19540), as in step 3 of reaction sequence 1.
(3) 5-Aminolevulinate => Porphobilinogen. Reaction R00036 (B1H19_19655), as in step 4 of reaction sequence 1.
(4) Porphobilinogen => Hydroxymethylbilane. Reaction R00084 (B1H19_07170, B1H19_19675), as in step 5 of reaction sequence 1.
(5) Hydroxymethylbilane => Uroporphyrinogen III. Reaction R03165 (B1H19_16370, B1H19_19670), as in step 6 of reaction sequence 1.
(6) Uroporphyrinogen III => Coproporphyrinogen III. Reaction R03197 (B1H19_30530), as in step 7 of reaction sequence 1.
(7) Coproporphyrinogen III => Coproporphyrin III. Coproporphyrinogen III + 3 Oxygen <=> Coproporphyrin III + 3 Hydrogen peroxide (R04178, EC 1.3.3.15). Catalysed by protoporphyrinogen/coproporphyrinogen III oxidase: B1H19_30545.
(8) Coproporphyrin III => Fe-coproporphyrin III. Fe-coproporphyrin III + 2 H+ <=> Coproporphyrin III + Fe2+ (R11329, EC 4.99.1.9). Catalysed by protoporphyrin/coproporphyrin ferrochelatase: B1H19_29955.
(9) Fe-coproporphyrin III => Heme. Fe-coproporphyrin III + 2 Hydrogen peroxide <=> Heme + 2 CO2 + 4 H2O (R11522, EC 1.3.98.5). Catalysed by hydrogen peroxide-dependent heme synthase: B1H19_30550.

## Reaction sequence 4
(1) L-Glutamyl-tRNA(Glu) => (S)-4-Amino-5-oxopentanoate. Reaction R04109 (B1H19_19680), as in step 2 of reaction sequence 1.
(2) (S)-4-Amino-5-oxopentanoate => 5-Aminolevulinate. Reaction R02272 (B1H19_04570, B1H19_19540), as in step 3 of reaction sequence 1.
(3) 5-Aminolevulinate => Porphobilinogen. Reaction R00036 (B1H19_19655), as in step 4 of reaction sequence 1.
(4) Porphobilinogen => Hydroxymethylbilane. Reaction R00084 (B1H19_07170, B1H19_19675), as in step 5 of reaction sequence 1.
(5) Hydroxymethylbilane => Uroporphyrinogen III. Reaction R03165 (B1H19_16370, B1H19_19670), as in step 6 of reaction sequence 1.
(6) Uroporphyrinogen III => Precorrin 2. 2 S-Adenosyl-L-methionine + Uroporphyrinogen III <=> 2 S-Adenosyl-L-homocysteine + Precorrin 2 (R03194, EC 2.1.1.107). Catalysed by uroporphyrin-III C-methyltransferase / precorrin-2 dehydrogenase / sirohydrochlorin ferrochelatase: B1H19_09745; uroporphyrinogen III methyltransferase / synthase: B1H19_19670.
(7) Precorrin 2 => Sirohydrochlorin. Precorrin 2 + NAD+ <=> Sirohydrochlorin + NADH + H+ (R03947, EC 1.3.1.76). Catalysed by uroporphyrin-III C-methyltransferase / precorrin-2 dehydrogenase / sirohydrochlorin ferrochelatase: B1H19_09745.
(8) Sirohydrochlorin => Siroheme. Siroheme + 2 H+ <=> Fe2+ + Sirohydrochlorin (R02864, EC 4.99.1.4). Catalysed by uroporphyrin-III C-methyltransferase / precorrin-2 dehydrogenase / sirohydrochlorin ferrochelatase: B1H19_09745.

## Reaction sequence 5
(1) L-Aspartate => Iminoaspartate. L-Aspartate + Oxygen <=> Iminoaspartate + Hydrogen peroxide (R00481, EC 1.4.3.16). Catalysed by L-aspartate oxidase: B1H19_23575.
(2) Iminoaspartate => Quinolinate. Quinolinate + 2 H2O + Orthophosphate <=> Iminoaspartate + Glycerone phosphate (R04292, EC 2.5.1.72). Catalysed by quinolinate synthase: B1H19_12705.
(3) Quinolinate => Nicotinate D-ribonucleotide. Nicotinate D-ribonucleotide + Diphosphate + CO2 <=> Quinolinate + 5-Phospho-alpha-D-ribose 1-diphosphate (R03348, EC 2.4.2.19). Catalysed by nicotinate-nucleotide pyrophosphorylase (carboxylating): B1H19_23580.
(4) Nicotinate D-ribonucleotide => Deamino-NAD+. ATP + Nicotinate D-ribonucleotide <=> Diphosphate + Deamino-NAD+ (R03005, EC 2.7.7.18). Catalysed by nicotinate-nucleotide adenylyltransferase: B1H19_14890.
(5) Deamino-NAD+ => NAD+. ATP + Deamino-NAD+ + Ammonia <=> AMP + Diphosphate + NAD+ (R00189, EC 6.3.1.5). Catalysed by NAD+ synthase: B1H19_27905. Alternatively: ATP + Deamino-NAD+ + L-Glutamine + H2O <=> AMP + Diphosphate + NAD+ + L-Glutamate (R00257, EC 6.3.5.1). Catalysed by NAD+ synthase (glutamine-hydrolysing): B1H19_13115.

## Reaction sequence 6
(1) Chorismate => 3-[(1-Carboxyvinyl)oxy]benzoate. Chorismate <=> 3-[(1-Carboxyvinyl)oxy]benzoate + H2O (R10666, EC 4.2.1.151). Catalysed by chorismate dehydratase: B1H19_19280.
(2) 3-[(1-Carboxyvinyl)oxy]benzoate => 6-Amino-6-deoxyfutalosine. S-Adenosyl-L-methionine + 3-[(1-Carboxyvinyl)oxy]benzoate + H2O <=> 6-Amino-6-deoxyfutalosine + L-Methionine + HCO3- (R10667, EC 2.5.1.120). Catalysed by aminodeoxyfutalosine synthase: B1H19_19435.
(3) 6-Amino-6-deoxyfutalosine => Futalosine. 6-Amino-6-deoxyfutalosine + H2O <=> Futalosine + Ammonia (R10695, EC 3.5.4.40). Catalysed by aminodeoxyfutalosine deaminase: B1H19_28970.
(4) Futalosine => Dehypoxanthine futalosine. Futalosine + H2O <=> Dehypoxanthine futalosine + Hypoxanthine (R08587, EC 3.2.2.26). Catalysed by futalosine hydrolase: B1H19_24645.
(5) Dehypoxanthine futalosine => Cyclic dehypoxanthine futalosine. Dehypoxanthine futalosine + S-Adenosyl-L-methionine <=> Cyclic dehypoxanthine futalosine + 5'-Deoxyadenosine + L-Methionine (R08588, EC 1.21.98.1). Catalysed by cyclic dehypoxanthinyl futalosine synthase: B1H19_19260.
(6) Cyclic dehypoxanthine futalosine => 1,4-Dihydroxy-6-naphthoate. Cyclic dehypoxanthine futalosine <=> 1,4-Dihydroxy-6-naphthoate + Glycerone (R08589, EC 4.1.99.29). Catalysed by 5,8-dihydroxy-2-naphthoate synthase: B1H19_24640.

## Reaction sequence 7
(1) UMP <=> UDP. ATP + UMP <=> ADP + UDP (R00158, EC 2.7.4.22). Catalysed by uridylate kinase: B1H19_28875.
(2) UDP <=> UTP. ATP + UDP <=> ADP + UTP (R00156, EC 2.7.4.6). Catalysed by nucleoside-diphosphate kinase: B1H19_14995.
(3) UTP => CTP. ATP + UTP + Ammonia <=> ADP + Orthophosphate + CTP (R00571, EC 6.3.4.2). Catalysed by CTP synthase: B1H19_10885. Alternatively: ATP + UTP + L-Glutamine + H2O <=> ADP + Orthophosphate + CTP + L-Glutamate (R00573, EC 6.3.4.2). Catalysed by CTP synthase: B1H19_10885.
(4) CTP <=> CDP. ATP + CDP <=> ADP + CTP (R00570, EC 2.7.4.6). Catalysed by nucleoside-diphosphate kinase: B1H19_14995.

## Reaction sequence 8
(1) L-Valine <=> 3-Methyl-2-oxobutanoic acid. L-Valine + 2-Oxoglutarate <=> 3-Methyl-2-oxobutanoic acid + L-Glutamate (R01214, EC 2.6.1.42). Catalysed by branched-chain amino acid aminotransferase: B1H19_09695, B1H19_28270.
(2) 3-Methyl-2-oxobutanoic acid => 2-Dehydropantoate. 5,10-Methylenetetrahydrofolate + 3-Methyl-2-oxobutanoic acid + H2O <=> Tetrahydrofolate + 2-Dehydropantoate (R01226, EC 2.1.2.11). Catalysed by 3-methyl-2-oxobutanoate hydroxymethyltransferase: B1H19_13150.
(3) 2-Dehydropantoate => (R)-Pantoate. (R)-Pantoate + NADP+ <=> 2-Dehydropantoate + NADPH + H+ (R02472, EC 1.1.1.169). Catalysed by 2-dehydropantoate 2-reductase: B1H19_15495.
(4) New starting compound: L-Aspartate => beta-Alanine. L-Aspartate <=> beta-Alanine + CO2 (R00489, EC 4.1.1.11). Catalysed by aspartate 1-decarboxylase: B1H19_05740, B1H19_08830.
(5) (R)-Pantoate + beta-Alanine => Pantothenate. ATP + (R)-Pantoate + beta-Alanine <=> AMP + Diphosphate + Pantothenate (R02473, EC 6.3.2.1). Catalysed by pantoate--beta-alanine ligase: B1H19_23570.

## Reaction sequence 9
(1) Pantothenate => D-4'-Phosphopantothenate. ATP + Pantothenate <=> ADP + D-4'-Phosphopantothenate (R03018, EC 2.7.1.33). Catalysed by type I pantothenate kinase: B1H19_18375; type III pantothenate kinase: B1H19_23585.
(2) D-4'-Phosphopantothenate => (R)-4'-Phosphopantothenoyl-L-cysteine. CTP + D-4'-Phosphopantothenate + L-Cysteine <=> CMP + Diphosphate + (R)-4'-Phosphopantothenoyl-L-cysteine (R04231, EC 6.3.2.5). Catalysed by phosphopantothenoylcysteine decarboxylase / phosphopantothenate---cysteine ligase: B1H19_09350.
(3) (R)-4'-Phosphopantothenoyl-L-cysteine => Pantetheine 4'-phosphate. (R)-4'-Phosphopantothenoyl-L-cysteine <=> Pantetheine 4'-phosphate + CO2 (R03269, EC 4.1.1.36). Catalysed by phosphopantothenoylcysteine decarboxylase / phosphopantothenate---cysteine ligase: B1H19_09350.
(4) Pantetheine 4'-phosphate => Dephospho-CoA. ATP + Pantetheine 4'-phosphate <=> Diphosphate + Dephospho-CoA (R03035, EC 2.7.7.3). Catalysed by pantetheine-phosphate adenylyltransferase: B1H19_28520.
(5) Dephospho-CoA => CoA. ATP + Dephospho-CoA <=> ADP + CoA (R00130, EC 2.7.1.24). Catalysed by dephospho-CoA kinase: B1H19_11850.

## Reaction sequence 10
(1) Pimeloyl-[acyl-carrier protein] => 8-Amino-7-oxononanoate. Pimeloyl-[acyl-carrier protein] + L-Alanine <=> 8-Amino-7-oxononanoate + Acyl-carrier protein + CO2 (R10124, EC 2.3.1.47). Catalysed by 8-amino-7-oxononanoate synthase: B1H19_36710.
(2) New starting compound: Pimeloyl-CoA => 8-Amino-7-oxononanoate. Pimeloyl-CoA + L-Alanine <=> 8-Amino-7-oxononanoate + CoA + CO2 (R03210, EC 2.3.1.47). Catalysed by 8-amino-7-oxononanoate synthase: B1H19_36710.
(3) 8-Amino-7-oxononanoate => 7,8-Diaminononanoate. S-Adenosyl-L-methionine + 8-Amino-7-oxononanoate <=> S-Adenosyl-4-methylthio-2-oxobutanoate + 7,8-Diaminononanoate (R03231, EC 2.6.1.62). Catalysed by adenosylmethionine---8-amino-7-oxononanoate aminotransferase: B1H19_36700.
(4) 7,8-Diaminononanoate => Dethiobiotin. ATP + 7,8-Diaminononanoate + CO2 <=> ADP + Orthophosphate + Dethiobiotin (R03182, EC 6.3.3.3). Catalysed by dethiobiotin synthetase: B1H19_36695.
(5) Dethiobiotin => Biotin. Dethiobiotin + Sulfur donor + 2 S-Adenosyl-L-methionine + 2 e- + 2 H+ <=> Biotin + 2 L-Methionine + 2 5'-Deoxyadenosine (R01078, EC 2.8.1.6). Catalysed by biotin synthase: B1H19_36705.

## Reaction sequence 11
(1) IMP => N6-(1,2-Dicarboxyethyl)-AMP. GTP + IMP + L-Aspartate <=> GDP + Orthophosphate + N6-(1,2-Dicarboxyethyl)-AMP (R01135, EC 6.3.4.4). Catalysed by adenylosuccinate synthase: B1H19_07745, B1H19_20130.
(2) N6-(1,2-Dicarboxyethyl)-AMP => AMP. N6-(1,2-Dicarboxyethyl)-AMP <=> Fumarate + AMP (R01083, EC 4.3.2.2). Catalysed by adenylosuccinate lyase: B1H19_36605.
(3) AMP => ADP. ATP + AMP <=> 2 ADP (R00127, EC 2.7.4.3). Catalysed by adenylate kinase: B1H19_18455.
(4) ADP => ATP. ATP + NDP <=> ADP + Nucleoside triphosphate (R00331, EC 2.7.4.6). Catalysed by nucleoside-diphosphate kinase: B1H19_14995.

## Reaction sequence 12
(1) Octanoyl-[acp] => [Lipoyl-carrier protein E2]-N6-octanoyl-L-lysine. Octanoyl-[acp] + Lipoyl-carrier protein E2 <=> [Lipoyl-carrier protein E2]-N6-octanoyl-L-lysine + Acyl-carrier protein (R12427, EC 2.3.1.181). Catalysed by lipoyl(octanoyl) transferase: B1H19_12860.
(2) [Lipoyl-carrier protein E2]-N6-octanoyl-L-lysine => Enzyme N6-(dihydrolipoyl)lysine. [Lipoyl-carrier protein E2]-N6-octanoyl-L-lysine + [Fe-S] cluster scaffold protein carrying a [4Fe-4S]2+ cluster + 2 S-Adenosyl-L-methionine + 2 Reduced [2Fe-2S] ferredoxin + 8 H+ <=> Enzyme N6-(dihydrolipoyl)lysine + [Fe-S] cluster scaffold protein + 2 Hydrogen sulfide + 4 Fe2+ + 2 L-Methionine + 2 5'-Deoxyadenosine + 2 Oxidized [2Fe-2S] ferredoxin (R12423, EC 2.8.1.8). Catalysed by lipoyl synthase: B1H19_12865.
(3) From the substrate of step 1: Octanoyl-[acp] => [Glycine cleavage system H]-N6-octanoyl-L-lysine. Octanoyl-[acp] + Glycine cleavage system H <=> [Glycine cleavage system H]-N6-octanoyl-L-lysine + Acyl-carrier protein (R12428, EC 2.3.1.181). Catalysed by lipoyl(octanoyl) transferase: B1H19_12860.
(4) [Glycine cleavage system H]-N6-octanoyl-L-lysine => Dihydrolipoylprotein. [Glycine cleavage system H]-N6-octanoyl-L-lysine + [Fe-S] cluster scaffold protein carrying a [4Fe-4S]2+ cluster + 2 S-Adenosyl-L-methionine + 2 Reduced [2Fe-2S] ferredoxin + 8 H+ <=> Dihydrolipoylprotein + [Fe-S] cluster scaffold protein + 2 Hydrogen sulfide + 4 Fe2+ + 2 L-Methionine + 2 5'-Deoxyadenosine + 2 Oxidized [2Fe-2S] ferredoxin (R12424, EC 2.8.1.8). Catalysed by lipoyl synthase: B1H19_12865.

## Reaction sequence 13 (genes listed for only part of it)
(1) Uroporphyrinogen III => Precorrin 2. Reaction R03194 (B1H19_09745, B1H19_19670), as in step 6 of reaction sequence 4.
(2) Precorrin 2 => Sirohydrochlorin. Reaction R03947 (B1H19_09745), as in step 7 of reaction sequence 4.
(3) Sirohydrochlorin => Cobalt-sirohydrochlorin. Sirohydrochlorin + Cobalt ion <=> Cobalt-sirohydrochlorin + 2 H+ (R05807, EC 4.99.1.3). Catalysed by sirohydrochlorin cobaltochelatase: B1H19_11395.
(4) Cobalt-sirohydrochlorin => Cobalt-factor III. Cobalt-sirohydrochlorin + S-Adenosyl-L-methionine <=> Cobalt-factor III + S-Adenosyl-L-homocysteine (R05808, EC 2.1.1.151). Catalysed by precorrin-2 C20-methyltransferase / precorrin-3B C17-methyltransferase: B1H19_20655.
(5) Cobalt-factor III => Cobalt-precorrin 4. Reaction R11580. No gene is listed for this step.
(6) Cobalt-precorrin 4 => Cobalt-precorrin 5A. Cobalt-precorrin 4 + S-Adenosyl-L-methionine <=> Cobalt-precorrin 5A + S-Adenosyl-L-homocysteine (R05810, EC 2.1.1.271). Catalysed by precorrin-4/cobalt-precorrin-4 C11-methyltransferase: B1H19_20715.
(7) Cobalt-precorrin 5A => Cobalt-precorrin 5B. Cobalt-precorrin 5A + H2O <=> Cobalt-precorrin 5B + Acetaldehyde (R07772, EC 3.7.1.12). Catalysed by cobalt-precorrin 5A hydrolase: B1H19_11390.
(8) Cobalt-precorrin 5B => Cobalt-precorrin 6. Cobalt-precorrin 5B + S-Adenosyl-L-methionine <=> Cobalt-precorrin 6 + S-Adenosyl-L-homocysteine (R07773, EC 2.1.1.195). Catalysed by cobalt-precorrin-5B (C1)-methyltransferase: B1H19_20700.
(9) Cobalt-precorrin 6 => Cobalt-dihydro-precorrin 6. Cobalt-precorrin 6 + NADH + H+ <=> Cobalt-dihydro-precorrin 6 + NAD+ (R05812, EC 1.3.1.106). Catalysed by precorrin-6A/cobalt-precorrin-6A reductase: B1H19_20695.
(10) Cobalt-dihydro-precorrin 6 => Cobalt-precorrin 7. Cobalt-dihydro-precorrin 6 + S-Adenosyl-L-methionine <=> Cobalt-precorrin 7 + S-Adenosyl-L-homocysteine + CO2 (R07774, EC 2.1.1.196). Catalysed by precorrin-6B C5,15-methyltransferase / cobalt-precorrin-6B C5,C15-methyltransferase: B1H19_09755, B1H19_20720.
(11) Cobalt-precorrin 7 => Cobalt-precorrin 8. Cobalt-precorrin 7 + S-Adenosyl-L-methionine <=> Cobalt-precorrin 8 + S-Adenosyl-L-homocysteine (R07775, EC 2.1.1.289). Catalysed by precorrin-6B C5,15-methyltransferase / cobalt-precorrin-6B C5,C15-methyltransferase: B1H19_09755, B1H19_20720.
(12) Cobalt-precorrin 8 <=> Cobyrinate (R05814, EC 5.4.99.60). Catalysed by precorrin-8X/cobalt-precorrin-8 methylmutase: cobH (B1H19_20650).
(13) Cobyrinate => Cob(II)yrinate a,c diamide. Cobyrinate + 2 L-Glutamine + 2 ATP + 2 H2O <=> Cob(II)yrinate a,c diamide + 2 L-Glutamate + 2 ADP + 2 Orthophosphate (R05815, EC 6.3.5.11). Catalysed by cobyrinic acid a,c-diamide synthase: B1H19_11385.

## Reaction sequence 14 (genes listed for only part of it)
(1) Uroporphyrinogen III => Precorrin 2. Reaction R03194 (B1H19_09745, B1H19_19670), as in step 6 of reaction sequence 4.
(2) Precorrin 2 => Precorrin 3A. S-Adenosyl-L-methionine + Precorrin 2 <=> S-Adenosyl-L-homocysteine + Precorrin 3A + H+ (R03948, EC 2.1.1.130). Catalysed by precorrin-2 C20-methyltransferase / precorrin-3B C17-methyltransferase: B1H19_20655.
(3) Precorrin 3A => Precorrin 3B. Precorrin 3A + Oxygen + NADH + H+ <=> Precorrin 3B + NAD+ + H2O (R05217, EC 1.14.13.83). Catalysed by precorrin-3B synthase: B1H19_20645.
(4) Precorrin 3B => Precorrin 4. S-Adenosyl-L-methionine + Precorrin 3B <=> S-Adenosyl-L-homocysteine + Precorrin 4 (R05180, EC 2.1.1.131). Catalysed by precorrin-2 C20-methyltransferase / precorrin-3B C17-methyltransferase: B1H19_20655.
(5) Precorrin 4 => Precorrin 5. S-Adenosyl-L-methionine + Precorrin 4 <=> S-Adenosyl-L-homocysteine + Precorrin 5 (R05181, EC 2.1.1.133). Catalysed by precorrin-4/cobalt-precorrin-4 C11-methyltransferase: B1H19_20715.
(6) Precorrin 5 => Precorrin 6X. Reaction R05219. No gene is listed for this step.
(7) Precorrin 6X => Precorrin 6Y. Precorrin 6Y + NADP+ <=> Precorrin 6X + NADPH + H+ (R05150, EC 1.3.1.54). Catalysed by precorrin-6A/cobalt-precorrin-6A reductase: B1H19_20695.
(8) Precorrin 6Y => Precorrin 8X. 2 S-Adenosyl-L-methionine + Precorrin 6Y <=> 2 S-Adenosyl-L-homocysteine + Precorrin 8X + CO2 (R05149, EC 2.1.1.132). Catalysed by precorrin-6B C5,15-methyltransferase / cobalt-precorrin-6B C5,C15-methyltransferase: B1H19_09755, B1H19_20720.
(9) Precorrin 8X <=> Hydrogenobyrinate (R05177, EC 5.4.99.61). Catalysed by precorrin-8X/cobalt-precorrin-8 methylmutase: cobH.
(10) Hydrogenobyrinate => Hydrogenobyrinate a,c diamide. Hydrogenobyrinate + 2 L-Glutamine + 2 ATP + 2 H2O <=> Hydrogenobyrinate a,c diamide + 2 Orthophosphate + 2 L-Glutamate + 2 ADP (R05224, EC 6.3.5.9). Catalysed by cobyrinic acid a,c-diamide synthase: B1H19_11385.

The pathway described above: Biosynthesis of cofactors - Streptomyces gilvosporeus
KEGG pathway sgv01240
Class: Pathway map
